One subsystem of Path2Models BMID000000142037, a genome-scale metabolic model of Clostridium botulinum (strain ATCC 19397 / Type A): 15 reactions and 13 genes.
The model assigns no subsystems; reactions are grouped by the KEGG pathway of their KEGG reaction, so a group may be only a fragment of its pathway. Arrows are two-way because the pipeline did not curate directions.

1. Acetyl-CoA:acetyl-CoA C-acetyltransferase, EC 2.3.1.16, 2.3.1.9
   CoA + acetoacetyl-CoA(4-) <-> 2 acetyl-CoA(4-)  (intracellular)
   Genes: CLB_3236

2. 2-methylpropanoyl-CoA:(acceptor) 2,3-oxidoreductase, EC 1.3.8.1, 1.3.8.7, 1.3.99.-, 1.3.99.12
   AH2 + methacrylyl-CoA <-> isobutyryl-CoA + an oxidized electron acceptor  (intracellular)
   Genes: CLB_3235

3. (S)-2-methylbutanoyl-CoA:acceptor 2,3-oxidoreductase, EC 1.3.8.1, 1.3.8.7, 1.3.99.12, 1.3.99.2, 1.3.99.3
   AH2 + 2-methylbut-2-enoyl-CoA <-> 2-methylbutanoyl-CoA + an oxidized electron acceptor  (intracellular)
   Genes: CLB_3235

4. (S)-2-methylbutanoyl-CoA:enzyme N6-(dihydrolipoyl)lysine S-(2-methylbutanoyl)transferase, EC 2.3.1.168
   dihydrolipoylprotein + 2-methylbutanoyl-CoA <-> CoA + [Dihydrolipoyllysine-residue (2-methylpropanoyl)transferase] S-(2-methylbutanoyl)dihydrolipoyllysine  (intracellular)
   Genes: CLB_0739 or CLB_1651

5. R07604, EC 1.2.4.4
   H(+) + [Dihydrolipoyllysine-residue (2-methylpropanoyl)transferase] S-(2-methylbutanoyl)dihydrolipoyllysine + Thiamine diphosphate <-> 2-Methyl-1-hydroxybutyl-TPP + Enzyme N6-(lipoyl)lysine  (intracellular)
   Genes: CLB_0739 or CLB_1651

6. R07603, EC 1.2.4.4
   2 H(+) + (S)-3-methyl-2-oxovalerate + Thiamine diphosphate <-> CO(2) + 2-Methyl-1-hydroxybutyl-TPP  (intracellular)
   Genes: CLB_0739 or CLB_1651

7. 3-methyl-2-oxobutanoate:ferredoxin oxidoreductase (decarboxylating;CoA-2-methylpropanoylating), EC 1.2.7.7
   H(+) + CO(2) + reduced ferredoxin + isobutyryl-CoA <-> CoA + oxidized ferredoxin + 3-methyl-2-oxobutanoate  (intracellular)
   Genes: MetaCyc_GH1E_3444_MONOMER

8. L-Valine:2-oxoglutarate aminotransferase, EC 2.6.1.42, 2.6.1.6
   3-methyl-2-oxobutanoate + L-glutamate <-> L-valine zwitterion + 2-oxoglutarate  (intracellular)
   Genes: CLB_2697 or MetaCyc_GH1E_2666_MONOMER

9. L-Isoleucine:2-oxoglutarate aminotransferase, EC 2.6.1.42, 2.6.1.67
   2-oxoglutarate + L-isoleucine zwitterion <-> (S)-3-methyl-2-oxovalerate + L-glutamate  (intracellular)
   Genes: CLB_2697 or MetaCyc_GH1E_2666_MONOMER

10. L-Isoleucine:oxygen oxidoreductase (deaminating), EC 1.4.3.2
   H2O + L-isoleucine zwitterion + dioxygen <-> NH4(+) + hydrogen peroxide + (S)-3-methyl-2-oxovalerate  (intracellular)
   Genes: CLB_2697

11. L-leucine:NAD+ oxidoreductase (deaminating), EC 1.4.1.9
   H(+) + NADH(2-) + NH4(+) + 4-methyl-2-oxopentanoate <-> L-leucine zwitterion + H2O + NAD(+)  (intracellular)
   Genes: CLB_2697

12. L-Leucine:2-oxoglutarate aminotransferase, EC 2.6.1.42, 2.6.1.6, 2.6.1.67
   4-methyl-2-oxopentanoate + L-glutamate <-> L-leucine zwitterion + 2-oxoglutarate  (intracellular)
   Genes: CLB_2697 or MetaCyc_GH1E_2666_MONOMER

13. enzyme N6-(dihydrolipoyl)lysine:NAD+ oxidoreductase, EC 1.8.1.4
   H(+) + NADH(2-) + Enzyme N6-(lipoyl)lysine <-> dihydrolipoylprotein + NAD(+)  (intracellular)
   Genes: CLB_0739 or CLB_1651 or CLB_3479 or CLB_3480 or CLB_1647 or CLB_1648 or CLB_1650

14. (S)-Methylmalonate semialdehyde:NAD+ oxidoreductase, EC 1.2.1.3
   H2O + NAD(+) + (S)-methylmalonate semialdehyde <-> 2 H(+) + NADH(2-) + methylmalonate(2-)  (intracellular)
   Genes: CLB_1139

15. L-Valine:NAD+ oxidoreductase(deaminating), EC 1.4.1.23, 1.4.1.9
   H(+) + NADH(2-) + NH4(+) + 3-methyl-2-oxobutanoate <-> L-valine zwitterion + H2O + NAD(+)  (intracellular)
   Genes: CLB_2697

Genes: CLB_0739, CLB_1651, CLB_3479, CLB_3480, CLB_1647, CLB_1648, CLB_1650, CLB_3236, CLB_2697, MetaCyc_GH1E_2666_MONOMER, CLB_1139, CLB_3235, MetaCyc_GH1E_3444_MONOMER

Subsystem: Valine, leucine and isoleucine degradation